SRR9274882.asm1 (Gibbons-Lab/2021_microbiome_course_data): Fatty Acid Metabolism
Organism: an organism or community that the file does not name
21 reactions and 9 genes.
The model file names no subsystems; reactions are grouped by the subsystem or pathway that their identifiers have in BiGG, VMH, KEGG or MetaCyc, so a group may be only a fragment of its pathway.

1. 2 4 dienoyl CoA reductase (24DECOAR)
   2 trans 4 cis decadienoyl CoA + H+ + NADPH => Trans-Dec-2-enoyl-CoA + NADP+  (cytosol)
   Genes: k141_64_1

2. Stearoyl CoA desaturase  n C180CoA   n C181CoA (DESAT18), EC 1.14.19.1
   H+ + NADPH + O2 + Stearoyl-CoA (n-C18:0CoA) => 2 H2O + NADP+ + Octadecenoyl-CoA (n-C18:1CoA)  (cytosol)
   MetaNetX MNXR97240

3. Linoleoyl-CoA hydrolase (18:2(9Z,12Z)) (FACOAE1829Z12Z), EC 3.1.2.2
   H2O + Linoleic coenzyme A => CoA + H+ + Linoleic acid (all cis C18:2) n-6  (cytosol)
   Genes: k141_104_146
   Rhea 40143, 40144; KEGG R08177; MetaNetX MNXR99136

4. Fatty acid  CoA ligase  tetradecenoate (FACOAL141), EC 6.2.1.3
   ATP + CoA + Tetradecenoate (n-C14:1) => AMP + Diphosphate + Tetradecenoyl-CoA (n-C14:1CoA)  (cytosol)
   Genes: k141_20_21 or k141_42_33 or k141_42_38 or k141_42_90
   MetaNetX MNXR99148

5. Fatty acid  CoA ligase  hexanoate (FACOAL60i)
   ATP + CoA + Hexanoate (n-C6:0) => AMP + Hexanoyl-CoA (n-C6:0CoA) + Diphosphate  (cytosol)

6. Palmitoyl Coenzyme A Hydrolase (HMR_0260)
   H2O + Vaccenyl coenzyme A => CoA + H+ + Vaccenic acid  (cytosol)
   Genes: k141_104_146

7. Malonyl-CoA Decarboxylase cytoplasmic (MCD), EC 4.1.1.9
   H+ + Malonyl CoA => Acetyl-CoA + CO2  (cytosol)
   Genes: k141_40_88 and k141_93_106
   Rhea 18781, 18782; KEGG R00233; MetaNetX MNXR101412

8. Fatty acid synthase  n C80   lumped reaction (FAS80_L), EC 2.3.1.85
   Acetyl-CoA + 8 H+ + 3 Malonyl CoA + 6 NADPH => 3 CO2 + 4 CoA + 2 H2O + 6 NADP+ + Octanoate (n-C8:0)  (cytosol)
   Genes: k141_93_107
   MetaNetX MNXR99416

9. Fatty acid synthase  n C100 (FAS100), EC 2.3.1.85
   3 H+ + Malonyl CoA + 2 NADPH + Octanoate (n-C8:0) => CO2 + CoA + Decanoate (n-C10:0) + H2O + 2 NADP+  (cytosol)
   Genes: k141_93_107
   MetaNetX MNXR99382

10. Fatty acid synthase  n C120 (FAS120), EC 2.3.1.85
   Decanoate (n-C10:0) + 3 H+ + Malonyl CoA + 2 NADPH => CO2 + CoA + Dodecanoate (n-C12:0) + H2O + 2 NADP+  (cytosol)
   Genes: k141_93_107
   MetaNetX MNXR99386

11. Fatty acid synthase  n C140 (FAS140), EC 2.3.1.85
   Dodecanoate (n-C12:0) + 3 H+ + Malonyl CoA + 2 NADPH => CO2 + CoA + H2O + 2 NADP+ + Tetradecanoate (n-C14:0)  (cytosol)
   Genes: k141_93_107
   MetaNetX MNXR99390

12. Fatty acid synthase  n C160 (FAS160), EC 2.3.1.85
   3 H+ + Malonyl CoA + 2 NADPH + Tetradecanoate (n-C14:0) => CO2 + CoA + H2O + Hexadecanoate (n-C16:0) + 2 NADP+  (cytosol)
   Genes: k141_93_107
   MetaNetX MNXR99396

13. Fatty acid synthase  n C180 (FAS180), EC 2.3.1.85
   3 H+ + Hexadecanoate (n-C16:0) + Malonyl CoA + 2 NADPH => CO2 + CoA + H2O + 2 NADP+ + Octadecanoate (n-C18:0)  (cytosol)
   Genes: k141_93_107
   MetaNetX MNXR99402

14. Fatty acid synthase  n C181 (FAS181)
   4 H+ + Hexadecanoate (n-C16:0) + Malonyl CoA + 3 NADPH + O2 => CO2 + CoA + 3 H2O + 3 NADP+ + Octadecenoate (n-C18:1)  (cytosol)
   Genes: k141_93_107
   MetaNetX MNXR99406

15. Fatty acid synthase  n C161 (FAS161)
   4 H+ + Malonyl CoA + 3 NADPH + O2 + Tetradecanoate (n-C14:0) => CO2 + CoA + 3 H2O + Hexadecenoate (n-C16:1) + 3 NADP+  (cytosol)
   Genes: k141_93_107
   MetaNetX MNXR99400

16. FAO11
   ATP + 8 CoA + 6 FAD + 7 H2O + Hexadecenoate (n-C16:1) + 7 NAD+ => 8 Acetyl-CoA + AMP + 6 FADH2 + 7 H+ + 7 NADH + Diphosphate  (cytosol)
   MetaNetX MNXR99247

17. Long-Chain-Fatty-Acid Coenzyme A Ligase (HMR_0188)
   ATP + CoA + Dodecanoate (n-C12:0) => AMP + Dodecanoyl-CoA (n-C12:0CoA) + Diphosphate  (cytosol)
   Genes: k141_20_21 or k141_42_33 or k141_42_90

18. Fatty acid CoA thioesterase  pentanoate (FACOAE50)
   H2O + Pentanoyl-CoA => CoA + H+ + Pentanoate  (cytosol)
   Genes: k141_104_146

19. Fatty acid  CoA ligase  pentanoate (FACOAL50i)
   ATP + CoA + Pentanoate => AMP + Diphosphate + Pentanoyl-CoA  (cytosol)

20. Fatty acid CoA thioesterase  heptanoate (FACOAE70)
   H2O + Heptanoyl-COA => CoA + H+ + Heptanoate  (cytosol)
   Genes: k141_104_146

21. Acyl-CoA synthetase (7:0) (FACOAL_70_c)
   ATP + CoA + Heptanoate => AMP + Heptanoyl-COA + Diphosphate  (cytosol)
   Genes: k141_20_21 or k141_42_38